AGORA2 Streptococcus sanguinis SK1059: Purine synthesis
Organism: Streptococcus sanguinis SK1059
11 reactions and 11 genes.

reaction | equation | compartment | EC | gene rule | PMID
ADSL1r: adenylsuccinate lyase | N6-(1,2-Dicarboxyethyl)-AMP <-> AMP + Fumarate | cytosol | 4.3.2.2 | (HMPREF9396_RS08720 or WP_002926474.1) or (HMPREF9396_RS08720 or WP_002926474.1) | -
ADSL2r: adenylosuccinate lyase | (S)-2-[5-Amino-1-(5-phospho-D-ribosyl)imidazole-4-carboxamido]succinate <-> 5-Amino-1-(5-Phospho-D-ribosyl)imidazole-4-carboxamide + Fumarate | cytosol | 4.3.2.2 | (WP_002926474.1 or HMPREF9396_RS08720) or (HMPREF9396_RS08720 or WP_002926474.1) | -
AICART: Phosphoribosylaminoimidazolecarboxamide Formyltransferase | 10-Formyltetrahydrofolate + 5-Amino-1-(5-Phospho-D-ribosyl)imidazole-4-carboxamide <-> 5-Formamido-1-(5-phospho-D-ribosyl)imidazole-4-carboxamide + 5,6,7,8-Tetrahydrofolate | cytosol | 2.1.2.3 | 888823.3.1770_12.peg | -
IMPC: IMP Cyclohydrolase | Water + IMP <-> 5-Formamido-1-(5-phospho-D-ribosyl)imidazole-4-carboxamide | cytosol | 2.1.2.3, 3.5.4.10 | 888823.3.1770_12.peg | -
GLUPRT: Glutamine Phosphoribosyldiphosphate Amidotransferase | L-glutamine + Water + 5-Phospho-alpha-D-ribose 1-diphosphate -> L-glutamate + Diphosphate + 5-Phospho-beta-D-ribosylamine | cytosol | 2.4.2.14 | 888823.3.1774.peg | -
PRAGS: phosphoribosylglycinamide synthetase | ATP + Glycine + 5-Phospho-beta-D-ribosylamine -> ADP + N1-(5-Phospho-D-ribosyl)glycinamide + proton + hydrogenphosphate | cytosol | 6.3.4.13 | 888823.3.1768.peg | -
GARFTi: phosphoribosylglycinamide formyltransferase, irreversible | 10-Formyltetrahydrofolate + N1-(5-Phospho-D-ribosyl)glycinamide -> N2-Formyl-N1-(5-phospho-D-ribosyl)glycinamide + proton + 5,6,7,8-Tetrahydrofolate | cytosol | 2.1.2.2 | 888823.3.1772_3.peg | -
PRFGS: Phosphoribosylformylglycinamidine Synthase | ATP + N2-Formyl-N1-(5-phospho-D-ribosyl)glycinamide + L-glutamine + Water -> ADP + 2-(Formamido)-N1-(5-phospho-D-ribosyl)acetamidine + L-glutamate + proton + hydrogenphosphate | cytosol | 6.3.5.3 | 888823.3.1775_5_6.peg or 888823.3.1775_5_6.peg | -
PRAIS: phosphoribosylaminoimidazole synthase | ATP + 2-(Formamido)-N1-(5-phospho-D-ribosyl)acetamidine -> ADP + 5-amino-1-(5-phospho-D-ribosyl)imidazole + 2 proton + hydrogenphosphate | cytosol | 6.3.3.1 | 888823.3.1773_8.peg | -
AIRC4: Phosphoribosylaminoimidazole carboxylase | 5-amino-1-(5-phospho-D-ribosyl)imidazole + ATP + Bicarbonate -> 5-amino-1-(5-phospho-D-ribosyl)imidazole-4-carboxylate + ADP + proton + hydrogenphosphate | cytosol | 4.1.1.21 | 888823.3.1766_15.peg or 888823.3.1767_22.peg | -
PRASCSi: phosphoribosylaminoimidazolesuccinocarboxamide synthase | 5-amino-1-(5-phospho-D-ribosyl)imidazole-4-carboxylate + L-aspartate + ATP -> (S)-2-[5-Amino-1-(5-phospho-D-ribosyl)imidazole-4-carboxamido]succinate + ADP + proton + hydrogenphosphate | cytosol | 6.3.2.6 | 888823.3.1776_10.peg | -

Genes: HMPREF9396_RS08720, WP_002926474.1, 888823.3.1770_12.peg, 888823.3.1766_15.peg, 888823.3.1767_22.peg, 888823.3.1772_3.peg, 888823.3.1774.peg, 888823.3.1768.peg, 888823.3.1773_8.peg, 888823.3.1776_10.peg, 888823.3.1775_5_6.peg